One subsystem of AGORA2 Peptostreptococcus anaerobius DSM 2949, a genome-scale metabolic model of Peptostreptococcus anaerobius DSM 2949, version 2.01: 11 reactions and 9 genes.
Reactions are grouped by the subsystem they have in other AGORA2 strains.

1. 3,4-Dihydroxy-2-butanone-4-phosphate synthase, EC 4.1.99.12
   D-ribulose 5-phosphate(2-) -> 3,4-dihydroxy-2-butanone 4-phosphate + Formate + H+  (cytoplasm)
   Genes: 1122950.3.493_6.peg

2. riboflavin synthase, EC 2.5.1.9
   4-(1-D-Ribitylamino)-5-aminouracil + 3,4-dihydroxy-2-butanone 4-phosphate -> 6,7-Dimethyl-8-(1-D-ribityl)lumazine + 2 H2O + phosphate  (cytoplasm)
   Genes: 1122950.3.494_8.peg

3. riboflavin synthase, EC 2.5.1.9
   2 6,7-Dimethyl-8-(1-D-ribityl)lumazine -> 4-(1-D-Ribitylamino)-5-aminouracil + Riboflavin  (cytoplasm)
   Genes: 1122950.3.492_10.peg

4. Riboflavin Kinase, EC 2.7.1.26
   ATP + Riboflavin -> ADP + FMN + H+  (cytoplasm)
   Genes: 1122950.3.262_17_19.peg

5. FMN Adenylyltransferase, EC 2.7.7.2
   ATP + FMN + H+ -> FAD + Diphosphate  (cytoplasm)
   Genes: 1122950.3.262_17_19.peg

6. GTP cyclohydrolase II, EC 3.5.4.25
   GTP + 3 H2O -> 2,5-Diamino-6-hydroxy-4-(5-phosphoribosylamino)-pyrimidine + Formate + 2 H+ + Diphosphate  (cytoplasm)
   Genes: 1122950.3.493_6.peg

7. diaminohydroxyphosphoribosylaminopyrimidine deaminase, EC 3.5.4.26
   2,5-Diamino-6-hydroxy-4-(5-phosphoribosylamino)-pyrimidine + H2O + H+ -> 5-Amino-6-(5-phosphoribosylamino)uracil + Ammonium  (cytoplasm)
   Genes: g.29656.CDS.966 and g.29656.CDS.966

8. 5-amino-6-(5-phosphoribosylamino)uracil reductase, EC 1.1.1.193
   5-Amino-6-(5-phosphoribosylamino)uracil + H+ + NADPH -> 5-Amino-6-(5-phosphoribitylamino)uracil + NADP+  (cytoplasm)
   Genes: 1122950.3.491_2_5.peg

9. GTP cyclohydrolase II (25drapp), EC 3.5.4.25
   GTP + 3 H2O -> 2,5-Diamino-6-(ribosylamino)-4-(3H)-pyrimidinone 5-phosphate + Formate + 2 H+ + Diphosphate  (cytoplasm)
   Genes: 1122950.3.peg.493

10. diaminohydroxyphosphoribosylaminopryrimidine deaminase (25drapp), EC 3.5.4.26
   2,5-Diamino-6-(ribosylamino)-4-(3H)-pyrimidinone 5-phosphate + H2O + H+ -> 5-Amino-6-(5-phosphoribosylamino)uracil + Ammonium  (cytoplasm)
   Genes: 1122950.3.491_2_5.peg

11. GTP diphosphokinase, EC 2.7.6.5
   ATP + GTP -> AMP + Guanosine 3-diphosphate 5-triphosphate + H+  (cytoplasm)
   Genes: g.29656.CDS.1148 or g.29656.CDS.1568

Genes: 1122950.3.491_2_5.peg, 1122950.3.493_6.peg, g.29656.CDS.966, 1122950.3.262_17_19.peg, 1122950.3.peg.493, g.29656.CDS.1148, g.29656.CDS.1568, 1122950.3.494_8.peg, 1122950.3.492_10.peg

Subsystem: Vitamin B2 metabolism